Ubiquinone and other terpenoid-quinone biosynthesis in Yarrowia lipolytica
Subsystem of v4.1.2 (JBiaggi/GECKO), a genome-scale metabolic model of Yarrowia lipolytica. It holds 17 reactions and 11 genes.

1. 2-hexaprenyl-6-methoxyphenol monooxygenase, EC 1.14.13.-, 2.1.1.114, 2.1.1.201, 2.1.1.64, 2.7.-.-
   0.131711 prot_F2Z6J4 [cytoplasm] + 0.0740986 prot_Q6C071 [cytoplasm] + 0.0781814 prot_Q6C074 [cytoplasm] + 0.0568236 prot_Q6C5T9 [cytoplasm] + 0.0855216 prot_Q6CBJ6 [cytoplasm] + 0.108455 prot_Q6CEG2 [cytoplasm] + 0.168155 prot_Q6CEH1 [cytoplasm] + 2-hexaprenyl-6-methoxyphenol [mitochondrion] + oxygen [mitochondrion] -> 2-hexaprenyl-6-methoxy-1,4-benzoquinone [mitochondrion] + H2O [mitochondrion]
   Genes: YALI0F27247g and YALI0B15664g and YALI0A09042g and YALI0F27313g and YALI0C18205g and YALI0B15884g and YALI0E15224g
   Evidence: PMID 15792955
   Note: Reaction included due to orthology and bidirectional BLAST with S. cerevisiae gene, added by getModelFromHomology, manual curated grRules

2. 2-hexaprenyl-6-methoxy-1,4-benzoquinone methyltransferase, EC 1.14.13.-, 2.1.1.114, 2.1.1.201, 2.1.1.64, 2.7.-.-
   0.110016 prot_F2Z6J4 [cytoplasm] + 0.0618932 prot_Q6C071 [cytoplasm] + 0.0653035 prot_Q6C074 [cytoplasm] + 0.0474637 prot_Q6C5T9 [cytoplasm] + 0.0714346 prot_Q6CBJ6 [cytoplasm] + 0.0905907 prot_Q6CEG2 [cytoplasm] + 0.140456 prot_Q6CEH1 [cytoplasm] + 2-hexaprenyl-6-methoxy-1,4-benzoquinone [mitochondrion] + S-adenosyl-L-methionine [mitochondrion] -> 2-hexaprenyl-6-methoxy-3-methyl-1,4-benzoquinone [mitochondrion] + H+ [mitochondrion] + S-adenosyl-L-homocysteine [mitochondrion]
   Genes: YALI0F27247g and YALI0B15664g and YALI0A09042g and YALI0F27313g and YALI0C18205g and YALI0B15884g and YALI0E15224g
   Evidence: PMID 15792955
   Note: Reaction included due to orthology and bidirectional BLAST with S. cerevisiae gene, added by getModelFromHomology, manual curated grRules

3. quinone oxidoreductase, EC 1.14.13.-, 2.1.1.114, 2.1.1.201, 2.1.1.64, 2.7.-.-
   0.104856 prot_F2Z6J4 [cytoplasm] + 0.0589903 prot_Q6C071 [cytoplasm] + 0.0622406 prot_Q6C074 [cytoplasm] + 0.0452375 prot_Q6C5T9 [cytoplasm] + 0.0680842 prot_Q6CBJ6 [cytoplasm] + 0.0863418 prot_Q6CEG2 [cytoplasm] + 0.133869 prot_Q6CEH1 [cytoplasm] + 2-hexaprenyl-6-methoxy-3-methyl-1,4-benzoquinone [mitochondrion] + H+ [mitochondrion] + NADH [mitochondrion] + oxygen [mitochondrion] -> 2-hexaprenyl-5-hydroxy-6-methoxy-3-methyl-1,4-benzoquinone [mitochondrion] + H2O [mitochondrion] + NAD [mitochondrion]
   Genes: YALI0F27247g and YALI0B15664g and YALI0A09042g and YALI0F27313g and YALI0C18205g and YALI0B15884g and YALI0E15224g
   Note: Reaction included due to orthology and bidirectional BLAST with S. cerevisiae gene, added by getModelFromHomology, manual curated grRules

4. hexaprenyldihydroxybenzoate methyltransferase, EC 1.14.13.-, 2.1.1.114, 2.1.1.201, 2.1.1.64, 2.7.-.-
   0.0869226 prot_F2Z6J4 [cytoplasm] + 0.0489012 prot_Q6C071 [cytoplasm] + 0.0515956 prot_Q6C074 [cytoplasm] + 0.0375006 prot_Q6C5T9 [cytoplasm] + 0.0564398 prot_Q6CBJ6 [cytoplasm] + 0.0715748 prot_Q6CEG2 [cytoplasm] + 0.110973 prot_Q6CEH1 [cytoplasm] + 2-hexaprenyl-5-hydroxy-6-methoxy-3-methyl-1,4-benzoquinone [mitochondrion] + H+ [mitochondrion] + S-adenosyl-L-methionine [mitochondrion] -> S-adenosyl-L-homocysteine [mitochondrion] + ubiquinol-6 [mitochondrion]
   Genes: YALI0F27247g and YALI0B15664g and YALI0A09042g and YALI0F27313g and YALI0C18205g and YALI0B15884g and YALI0E15224g
   Note: Reaction included due to orthology and bidirectional BLAST with S. cerevisiae gene, added by getModelFromHomology, manual curated grRules

5. hydroxybenzoate octaprenyltransferase, EC 2.5.1.39
   11.1926 prot_Q6C2S2 [cytoplasm] + 4-hydroxybenzoate [mitochondrion] + hexaprenyl diphosphate [mitochondrion] -> 3-hexaprenyl-4-hydroxybenzoic acid [mitochondrion] + diphosphate [mitochondrion]
   Genes: YALI0F05610g
   Note: Reaction included due to orthology and bidirectional BLAST with S. cerevisiae gene, added by getModelFromHomology

6. S-adenosyl-L-methionine:3-hexaprenyl-4,5-dihydroxylate O-methyltransferase, EC 1.14.13.-, 2.1.1.114, 2.1.1.201, 2.1.1.64, 2.7.-.-
   0.115668 prot_F2Z6J4 [cytoplasm] + 0.0650727 prot_Q6C071 [cytoplasm] + 0.0686581 prot_Q6C074 [cytoplasm] + 0.0499019 prot_Q6C5T9 [cytoplasm] + 0.0751042 prot_Q6CBJ6 [cytoplasm] + 0.0952443 prot_Q6CEG2 [cytoplasm] + 0.147672 prot_Q6CEH1 [cytoplasm] + 3-hexaprenyl-4,5-dihydroxybenzoic acid [mitochondrion] + S-adenosyl-L-methionine [mitochondrion] -> 3-hexaprenyl-4-hydroxy-5-methoxybenzoic acid [mitochondrion] + H+ [mitochondrion] + S-adenosyl-L-homocysteine [mitochondrion]
   Genes: YALI0F27247g and YALI0B15664g and YALI0A09042g and YALI0F27313g and YALI0C18205g and YALI0B15884g and YALI0E15224g
   Evidence: PMID 15792955
   Note: Reaction included due to orthology and bidirectional BLAST with S. cerevisiae gene, added by getModelFromHomology, manual curated grRules

7. 2-aminoadipate transaminase, EC 2.6.1.39, 2.6.1.57, 2.6.1.7
   1.52036 prot_Q6C6L9 + 2-oxoadipic acid + L-glutamate -> 2-oxoglutarate + L-2-aminoadipate  (cytoplasm)
   Genes: YALI0E08360g
   Evidence: PMID 10714900, 19342587
   Note: Reaction included due to orthology and bidirectional BLAST with S. cerevisiae gene, added by getModelFromHomology

8. 2-aminoadipate transaminase (reversible), EC 2.6.1.39, 2.6.1.57, 2.6.1.7
   1.73809 prot_Q6C6L9 + 2-oxoglutarate + L-2-aminoadipate -> 2-oxoadipic acid + L-glutamate  (cytoplasm)
   Genes: YALI0E08360g
   Evidence: PMID 10714900, 19342587
   Note: Reaction included due to orthology and bidirectional BLAST with S. cerevisiae gene, added by getModelFromHomology

9. 2-aminoadipate transaminase, EC 2.6.1.39, 2.6.1.57, 2.6.1.7
   0.0739788 prot_Q6C551 + 2-oxoadipic acid + L-glutamate -> 2-oxoglutarate + L-2-aminoadipate  (cytoplasm)
   Genes: YALI0E20977g
   Evidence: PMID 10714900, 19342587
   Note: Reaction included due to orthology and bidirectional BLAST with S. cerevisiae gene, added by getModelFromHomology

10. 2-aminoadipate transaminase (reversible), EC 2.6.1.39, 2.6.1.57, 2.6.1.7
   0.027448 prot_Q6C551 + 2-oxoglutarate + L-2-aminoadipate -> 2-oxoadipic acid + L-glutamate  (cytoplasm)
   Genes: YALI0E20977g
   Evidence: PMID 10714900, 19342587
   Note: Reaction included due to orthology and bidirectional BLAST with S. cerevisiae gene, added by getModelFromHomology

11. 2-aminoadipate transaminase, EC 2.6.1.39, 2.6.1.57, 2.6.1.7
   8.64733 prot_Q6C490 + 2-oxoadipic acid + L-glutamate -> 2-oxoglutarate + L-2-aminoadipate  (cytoplasm)
   Genes: YALI0E28787g
   Evidence: PMID 10714900, 19342587
   Note: Reaction included due to orthology and bidirectional BLAST with S. cerevisiae gene, added by getModelFromHomology

12. 2-aminoadipate transaminase (reversible), EC 2.6.1.39, 2.6.1.57, 2.6.1.7
   1.77434 prot_Q6C490 + 2-oxoglutarate + L-2-aminoadipate -> 2-oxoadipic acid + L-glutamate  (cytoplasm)
   Genes: YALI0E28787g
   Evidence: PMID 10714900, 19342587
   Note: Reaction included due to orthology and bidirectional BLAST with S. cerevisiae gene, added by getModelFromHomology

13. phenylalanine transaminase (reversible), EC 2.6.1.39, 2.6.1.57
   0.0739788 prot_Q6C551 + keto-phenylpyruvate + L-glutamate -> 2-oxoglutarate + L-phenylalanine  (cytoplasm)
   Genes: YALI0E20977g
   Evidence: PMID 9491082, 9491083
   Note: Reaction included due to orthology and bidirectional BLAST with S. cerevisiae gene, added by getModelFromHomology

14. phenylalanine transaminase, EC 2.6.1.39, 2.6.1.57
   0.0129463 prot_Q6C551 + 2-oxoglutarate + L-phenylalanine -> keto-phenylpyruvate + L-glutamate  (cytoplasm)
   Genes: YALI0E20977g
   Evidence: PMID 9491082, 9491083
   Note: Reaction included due to orthology and bidirectional BLAST with S. cerevisiae gene, added by getModelFromHomology

15. tyrosine transaminase, EC 2.6.1.39, 2.6.1.57
   0.0739788 prot_Q6C551 + 3-(4-hydroxyphenyl)pyruvate + L-glutamate -> 2-oxoglutarate + L-tyrosine  (cytoplasm)
   Genes: YALI0E20977g
   Evidence: PMID 9491082, 9491083
   Note: Reaction included due to orthology and bidirectional BLAST with S. cerevisiae gene, added by getModelFromHomology

16. tryptophan transaminase, EC 2.6.1.39, 2.6.1.57
   0.027448 prot_Q6C551 + 2-oxoglutarate + L-tryptophan -> indole-3-pyruvate + L-glutamate  (cytoplasm)
   Genes: YALI0E20977g
   Evidence: PMID 9491082, 9491083
   Note: Reaction included due to orthology and bidirectional BLAST with S. cerevisiae gene, added by getModelFromHomology

17. tyrosine transaminase (reversible), EC 2.6.1.39, 2.6.1.57
   0.0269715 prot_Q6C551 + 2-oxoglutarate + L-tyrosine -> 3-(4-hydroxyphenyl)pyruvate + L-glutamate  (cytoplasm)
   Genes: YALI0E20977g
   Evidence: PMID 9491082, 9491083
   Note: Reaction included due to orthology and bidirectional BLAST with S. cerevisiae gene, added by getModelFromHomology

Genes: YALI0E08360g, YALI0E20977g, YALI0E28787g, YALI0F27247g, YALI0B15664g, YALI0A09042g, YALI0F27313g, YALI0C18205g, YALI0B15884g, YALI0E15224g, YALI0F05610g